SRR9274614.asm1 (Gibbons-Lab/2021_microbiome_course_data): Transport, Inner Membrane (part 1 of 2)
Organism: an organism or community that the file does not name
187 reactions and 96 genes.
The model file names no subsystems; reactions are grouped by the subsystem or pathway that their identifiers have in BiGG, VMH, KEGG or MetaCyc, so a group may be only a fragment of its pathway.

reaction | equation | compartment | EC | gene rule | PMID
12DGR140tipp: 1,2 diacylglycerol transport via flipping (periplasm to cytoplasm, n-C14:0) | 1,2-Diacyl-sn-glycerol (ditetradecanoyl, n-C14:0) [periplasm] => 1,2-Diacyl-sn-glycerol (ditetradecanoyl, n-C14:0) [cytosol] | several | - | - | -
12DGR141tipp: 1,2 diacylglycerol transport via flipping (periplasm to cytoplasm, n-C14:1) | 1,2-Diacyl-sn-glycerol (ditetradec-7-enoyl, n-C14:1) [periplasm] => 1,2-Diacyl-sn-glycerol (ditetradec-7-enoyl, n-C14:1) [cytosol] | several | - | - | -
12DGR160tipp: 1,2 diacylglycerol transport via flipping (periplasm to cytoplasm, n-C16:0) | 1,2-Diacyl-sn-glycerol (dihexadecanoyl, n-C16:0) [periplasm] => 1,2-Diacyl-sn-glycerol (dihexadecanoyl, n-C16:0) [cytosol] | several | - | - | -
12DGR161tipp: 1,2 diacylglycerol transport via flipping (periplasm to cytoplasm, n-C16:1) | 1,2-Diacyl-sn-glycerol (dihexadec-9-enoyl, n-C16:1) [periplasm] => 1,2-Diacyl-sn-glycerol (dihexadec-9-enoyl, n-C16:1) [cytosol] | several | - | - | -
12DGR180tipp: 1,2 diacylglycerol transport via flipping (periplasm to cytoplasm, n-C18:0) | 1,2-Diacyl-sn-glycerol (dioctadecanoyl, n-C18:0) [periplasm] => 1,2-Diacyl-sn-glycerol (dioctadecanoyl, n-C18:0) [cytosol] | several | - | - | -
12DGR181tipp: 1,2 diacylglycerol transport via flipping (periplasm to cytoplasm, n-C18:1) | 1,2-Diacyl-sn-glycerol (dioctadec-11-enoyl, n-C18:1) [periplasm] => 1,2-Diacyl-sn-glycerol (dioctadec-11-enoyl, n-C18:1) [cytosol] | several | - | - | -
12PPDRtpp: (R)-Propane-1,2-diol facilitated transport (periplasm) | (R)-Propane-1,2-diol [periplasm] <=> (R)-Propane-1,2-diol [cytosol] | several | - | k141_37_76 | -
25DKGLCNt2rpp: 2 5 diketo D gluconate transport via proton symport  reversible  periplasm | 2,5-diketo-D-gluconate [periplasm] + H+ [periplasm] => 2,5-diketo-D-gluconate [cytosol] + H+ [cytosol] | several | - | - | -
2AGPE120tipp: 2-Acyl-sn-glycero-3-phosphoethanolamine (n-C12:0) transporter via facilitated diffusion (periplasm) | 2-Acyl-sn-glycero-3-phosphoethanolamine (n-C12:0) [periplasm] => 2-Acyl-sn-glycero-3-phosphoethanolamine (n-C12:0) [cytosol] | several | - | - | -
2AGPE140tipp: 2-Acyl-sn-glycero-3-phosphoethanolamine (n-C14:0) transporter via facilitated diffusion (periplasm) | 2-Acyl-sn-glycero-3-phosphoethanolamine (n-C14:0) [periplasm] => 2-Acyl-sn-glycero-3-phosphoethanolamine (n-C14:0) [cytosol] | several | - | - | -
2AGPE141tipp: 2-Acyl-sn-glycero-3-phosphoethanolamine (n-C14:1) transporter via facilitated diffusion (periplasm) | 2-Acyl-sn-glycero-3-phosphoethanolamine (n-C14:1) [periplasm] => 2-Acyl-sn-glycero-3-phosphoethanolamine (n-C14:1) [cytosol] | several | - | - | -
2AGPE160tipp: 2-Acyl-sn-glycero-3-phosphoethanolamine (n-C16:0) transporter via facilitated diffusion (periplasm) | 2-Acyl-sn-glycero-3-phosphoethanolamine (n-C16:0) [periplasm] => 2-Acyl-sn-glycero-3-phosphoethanolamine (n-C16:0) [cytosol] | several | - | - | -
2AGPE161tipp: 2-Acyl-sn-glycero-3-phosphoethanolamine (n-C16:1) transporter via facilitated diffusion (periplasm) | 2-Acyl-sn-glycero-3-phosphoethanolamine (n-C16:1) [periplasm] => 2-Acyl-sn-glycero-3-phosphoethanolamine (n-C16:1) [cytosol] | several | - | - | -
2AGPE180tipp: 2-Acyl-sn-glycero-3-phosphoethanolamine (n-C18:0) transporter via facilitated diffusion (periplasm) | 2-Acyl-sn-glycero-3-phosphoethanolamine (n-C18:0) [periplasm] => 2-Acyl-sn-glycero-3-phosphoethanolamine (n-C18:0) [cytosol] | several | - | - | -
2AGPE181tipp: 2-Acyl-sn-glycero-3-phosphoethanolamine (n-C18:1) transporter via facilitated diffusion (periplasm) | 2-Acyl-sn-glycero-3-phosphoethanolamine (n-C18:1) [periplasm] => 2-Acyl-sn-glycero-3-phosphoethanolamine (n-C18:1) [cytosol] | several | - | - | -
2AGPG120tipp: 2-Acyl-sn-glycero-3-phosphoglycerol (n-C12:0) transporter via facilitated diffusion (periplasm) | 2-Acyl-sn-glycero-3-phosphoglycerol (n-C12:0) [periplasm] => 2-Acyl-sn-glycero-3-phosphoglycerol (n-C12:0) [cytosol] | several | - | - | -
2AGPG140tipp: 2-Acyl-sn-glycero-3-phosphoglycerol (n-C14:0) transporter via facilitated diffusion (periplasm) | 2-Acyl-sn-glycero-3-phosphoglycerol (n-C14:0) [periplasm] => 2-Acyl-sn-glycero-3-phosphoglycerol (n-C14:0) [cytosol] | several | - | - | -
2AGPG141tipp: 2-Acyl-sn-glycero-3-phosphoglycerol (n-C14:1) transporter via facilitated diffusion (periplasm) | 2-Acyl-sn-glycero-3-phosphoglycerol (n-C14:1) [periplasm] => 2-Acyl-sn-glycero-3-phosphoglycerol (n-C14:1) [cytosol] | several | - | - | -
2AGPG160tipp: 2-Acyl-sn-glycero-3-phosphoglycerol (n-C16:0) transporter via facilitated diffusion (periplasm) | 2-Acyl-sn-glycero-3-phosphoglycerol (n-C16:0) [periplasm] => 2-Acyl-sn-glycero-3-phosphoglycerol (n-C16:0) [cytosol] | several | - | - | -
2AGPG161tipp: 2-Acyl-sn-glycero-3-phosphoglycerol (n-C16:1) transporter via facilitated diffusion (periplasm) | 2-Acyl-sn-glycero-3-phosphoglycerol (n-C16:1) [periplasm] => 2-Acyl-sn-glycero-3-phosphoglycerol (n-C16:1) [cytosol] | several | - | - | -
2AGPG180tipp: 2-Acyl-sn-glycero-3-phosphoglycerol (n-C18:0) transporter via facilitated diffusion (periplasm) | 2-Acyl-sn-glycero-3-phosphoglycerol (n-C18:0) [periplasm] => 2-Acyl-sn-glycero-3-phosphoglycerol (n-C18:0) [cytosol] | several | - | - | -
2AGPG181tipp: 2-Acyl-sn-glycero-3-phosphoglycerol (n-C18:1) transporter via facilitated diffusion (periplasm) | 2-Acyl-sn-glycero-3-phosphoglycerol (n-C18:1) [periplasm] => 2-Acyl-sn-glycero-3-phosphoglycerol (n-C18:1) [cytosol] | several | - | - | -
5DGLCNt2rpp: 5-Dehydro-D-gluconate transport via proton symport, reversible (periplasm) | 5-Dehydro-D-gluconate [periplasm] + H+ [periplasm] => 5-Dehydro-D-gluconate [cytosol] + H+ [cytosol] | several | - | k141_133_212 | -
ABUTt2pp: 4-aminobutyrate transport in via proton symport (periplasm) | 4-Aminobutanoate [periplasm] + H+ [periplasm] => 4-Aminobutanoate [cytosol] + H+ [cytosol] | several | - | k141_133_315 | -
ACGAptspp: N-Acetyl-D-glucosamine transport via PEP:Pyr PTS  (periplasm) | N-Acetyl-D-glucosamine [periplasm] + Phosphoenolpyruvate [cytosol] => N-Acetyl-D-glucosamine 6-phosphate [cytosol] + Pyruvate [cytosol] | several | - | k141_133_179 or k141_133_384 or (k141_133_179 and k141_133_384) | -
ADEt2rpp: Adenine transport via proton symport (reversible) (periplasm) | Adenine [periplasm] + H+ [periplasm] => Adenine [cytosol] + H+ [cytosol] | several | - | k141_111_126 or k141_133_301 | -
ADNt2pp: Adenosine transport in via proton symport (periplasm) | Adenosine [periplasm] + H+ [periplasm] => Adenosine [cytosol] + H+ [cytosol] | several | - | - | -
ALAALAabcpp: D-alanyl-D-alanine (DalaDala) transport via ABC system (periplasm) | D-Alanyl-D-alanine [periplasm] + ATP [cytosol] + H2O [cytosol] => ADP [cytosol] + D-Alanyl-D-alanine [cytosol] + H+ [cytosol] + Phosphate [cytosol] | several | - | (k141_133_506 and k141_42_72) or (k141_133_506 and k141_42_104 and k141_42_72) or (k141_133_508 and k141_42_104 and k141_42_70) or (k141_133_504 and k141_133_508 and k141_42_104 and k141_42_70) or (k141_133_506 and k141_133_507 and k141_42_104 and k141_42_72) or (k141_133_504 and k141_133_506 and k141_42_102 and k141_42_104 and k141_42_69) or (k141_133_504 and k141_133_507 and k141_42_104 and k141_42_69 and k141_42_70) or (k141_133_504 and k141_42_102 and k141_42_104 and k141_42_69 and k141_42_70) | -
ALAabcpp: L-alanine transport via ABC system (periplasm) | L-Alanine [periplasm] + ATP [cytosol] + H2O [cytosol] => ADP [cytosol] + L-Alanine [cytosol] + H+ [cytosol] + Phosphate [cytosol] | several | - | (k141_133_467 and k141_133_468 and k141_133_469 and k141_133_470) or (k141_133_466 and k141_133_78 and k141_133_79 and k141_133_80 and k141_133_81) | -
ALAt2pp: L-alanine transport in via proton symport (periplasm) | L-Alanine [periplasm] + H+ [periplasm] => L-Alanine [cytosol] + H+ [cytosol] | several | - | k141_133_100 | -
ASNt2rpp: L-asparagine reversible transport via proton symport (periplasm) | L-Asparagine [periplasm] + H+ [periplasm] => L-Asparagine [cytosol] + H+ [cytosol] | several | - | k141_39_46 | -
ASPabcpp: L-aspartate transport via ABC system (periplasm) | L-Aspartate [periplasm] + ATP [cytosol] + H2O [cytosol] => ADP [cytosol] + L-Aspartate [cytosol] + H+ [cytosol] + Phosphate [cytosol] | several | 3.6.3.21 | (k141_133_525 and k141_73_51) or (k141_73_51 and k141_73_53) or (k141_133_526 and k141_73_51 and k141_73_53) | -
BALAt2pp: Beta-alanine transport in via proton symport (periplasm) | Beta-Alanine [periplasm] + H+ [periplasm] => Beta-Alanine [cytosol] + H+ [cytosol] | several | - | k141_133_100 | -
BZALCt2pp: Benzyl alcohol transport in via proton symport (periplasm) | Benzyl alcohol [periplasm] + H+ [periplasm] => Benzyl alcohol [cytosol] + H+ [cytosol] | several | - | - | -
CA2abcpp: Calcium transport via ABC system (periplasm) | ATP [cytosol] + Calcium [periplasm] + H2O [cytosol] => ADP [cytosol] + Calcium [cytosol] + H+ [cytosol] + Phosphate [cytosol] | several | 3.6.3.8 | k141_42_63 or k141_50_14 | -
CELBpts: Cellobiose transport via PEPPyr PTS | Cellobiose [extracellular space] + Phosphoenolpyruvate [cytosol] => 6-Phospho-beta-D-glucosyl-(1,4)-D-glucose [cytosol] + Pyruvate [cytosol] | several | - | k141_133_179 | -
CGLYabcpp: L-Cysteinylglycine (Cys-Gly) transport via ABC system (periplasm) | ATP [cytosol] + Cys Gly [periplasm] + H2O [cytosol] => ADP [cytosol] + Cys Gly [cytosol] + H+ [cytosol] + Phosphate [cytosol] | several | - | (k141_133_508 and k141_42_104 and k141_42_70) or (k141_133_504 and k141_133_508 and k141_42_104 and k141_42_70) or (k141_133_504 and k141_133_506 and k141_42_102 and k141_42_104 and k141_42_69) or (k141_133_504 and k141_133_507 and k141_42_104 and k141_42_69 and k141_42_70) or (k141_133_504 and k141_42_102 and k141_42_104 and k141_42_69 and k141_42_70) | -
CHLabcpp: Choline transport via ABC system (periplasm) | ATP [cytosol] + Choline [periplasm] + H2O [cytosol] => ADP [cytosol] + Choline [cytosol] + H+ [cytosol] + Phosphate [cytosol] | several | - | k141_111_61 or k141_133_489 | -
CO2tpp: CO2 transporter via diffusion (periplasm) | CO2 [periplasm] <=> CO2 [cytosol] | several | - | none (spontaneous) | -
CUabcpp: Copper transport via ABC system (periplasm) | ATP [cytosol] + Copper [periplasm] + H2O [cytosol] => ADP [cytosol] + Copper [cytosol] + H+ [cytosol] + Phosphate [cytosol] | several | 3.6.3.4 | k141_111_199 or k141_41_51 | -
CYTDt2pp: Cytidine transport in via proton symport (periplasm) | Cytidine [periplasm] + H+ [periplasm] => Cytidine [cytosol] + H+ [cytosol] | several | - | - | -
Cotpp: Co transport via diffusion (periplasm to cytosol) | Carbon monoxide [periplasm] <=> Carbon monoxide [cytosol] | several | - | none (spontaneous) | -
DALAabcpp: D-alanine transport via ABC peptide transporter | D-Alanine [periplasm] + ATP [cytosol] + H2O [cytosol] => ADP [cytosol] + D-Alanine [cytosol] + H+ [cytosol] + Phosphate [cytosol] | several | - | k141_133_467 and k141_133_468 and k141_133_469 and k141_133_470 | -
DALAt2pp: D-alanine transport in via proton symport (periplasm) | D-Alanine [periplasm] + H+ [periplasm] => D-Alanine [cytosol] + H+ [cytosol] | several | - | k141_133_100 | -
DSERt2pp: D-serine transport in via proton symport (periplasm) | H+ [periplasm] + D-Serine [periplasm] => H+ [cytosol] + D-Serine [cytosol] | several | - | k141_133_100 | -
ETHAt2pp: Ethanolamine transport in via proton symport | Ethanolamine [periplasm] + H+ [periplasm] => Ethanolamine [cytosol] + H+ [cytosol] | several | - | k141_133_515 | -
FALDtpp: Formaldehyde transport via diffusion (periplasm) | Formaldehyde [periplasm] <=> Formaldehyde [cytosol] | several | - | none (spontaneous) | -
FE2Gabcpp: Iron (II) transport via ABC system (GTP) (periplasm) | Fe2+ [periplasm] + GTP [cytosol] + H2O [cytosol] => Fe2+ [cytosol] + GDP [cytosol] + H+ [cytosol] + Phosphate [cytosol] | several | - | k141_73_88 | -
FE3Gabcpp: Iron (III) transport via ABC system (GTP) (periplasm) | Iron (Fe3+) [periplasm] + GTP [cytosol] + H2O [cytosol] => Iron (Fe3+) [cytosol] + GDP [cytosol] + H+ [cytosol] + Phosphate [cytosol] | several | - | k141_73_88 | -
FEENTER2tpp: Enterochelin transport2 via ABC system periplasm | ATP [cytosol] + Enterochelin [cytosol] + H2O [cytosol] => ADP [cytosol] + Enterochelin [periplasm] + H+ [cytosol] + Phosphate [cytosol] | several | - | k141_113_15 | -
FRUpts2pp: Fructose transport via PEP:Pyr PTS (f6p generating) (periplasm) | D-Fructose [periplasm] + Phosphoenolpyruvate [cytosol] => D-Fructose 6-phosphate [cytosol] + Pyruvate [cytosol] | several | - | k141_133_179 | -
FRUptspp: D-fructose transport via PEP:Pyr PTS (periplasm) | D-Fructose [periplasm] + Phosphoenolpyruvate [cytosol] => D-Fructose 1-phosphate [cytosol] + Pyruvate [cytosol] | several | - | k141_133_179 | -
G3PEabcpp: Sn-glycerol-3-phosphoethanolamine transport via ABC system (periplasm) | ATP [cytosol] + Sn-Glycero-3-phosphoethanolamine [periplasm] + H2O [cytosol] => ADP [cytosol] + Sn-Glycero-3-phosphoethanolamine [cytosol] + H+ [cytosol] + Phosphate [cytosol] | several | - | (k141_50_26 and k141_50_52) or (k141_37_13 and k141_50_26 and k141_50_51) | -
G3PGabcpp: Sn-glycerol-3-phosphoglycerol transport via ABC system (periplasm) | ATP [cytosol] + Glycerophosphoglycerol [periplasm] + H2O [cytosol] => ADP [cytosol] + Glycerophosphoglycerol [cytosol] + H+ [cytosol] + Phosphate [cytosol] | several | - | (k141_50_26 and k141_50_52) or (k141_37_13 and k141_50_26 and k141_50_51) | -
GALabcpp: D-galactose transport via ABC system (periplasm) | ATP [cytosol] + D-Galactose [periplasm] + H2O [cytosol] => ADP [cytosol] + D-Galactose [cytosol] + H+ [cytosol] + Phosphate [cytosol] | several | 3.6.3.17 | k141_111_76 | -
GALt2pp: D-galactose transport in via proton symport (periplasm) | D-Galactose [periplasm] + H+ [periplasm] => D-Galactose [cytosol] + H+ [cytosol] | several | - | k141_113_17 | -
GLCNt2rpp: D-gluconate transport via proton symport, reversible (periplasm) | D-Gluconate [periplasm] + H+ [periplasm] => D-Gluconate [cytosol] + H+ [cytosol] | several | - | k141_133_212 | -
GLCabcpp: D-glucose transport via ABC system (periplasm) | ATP [cytosol] + D-Glucose [periplasm] + H2O [cytosol] => ADP [cytosol] + D-Glucose [cytosol] + H+ [cytosol] + Phosphate [cytosol] | several | 3.6.3.17 | k141_133_445 and k141_50_26 and k141_50_51 | -
GLCptspp: D-glucose transport via PEP:Pyr PTS (periplasm) | D-Glucose [periplasm] + Phosphoenolpyruvate [cytosol] => D-Glucose 6-phosphate [cytosol] + Pyruvate [cytosol] | several | - | k141_133_179 | -
GLCt2pp: D-glucose transport in via proton symport (periplasm) | D-Glucose [periplasm] + H+ [periplasm] => D-Glucose [cytosol] + H+ [cytosol] | several | - | k141_113_17 or k141_42_193 | -
GLNabcpp: L-glutamine transport via ABC system (periplasm) | ATP [cytosol] + L-Glutamine [periplasm] + H2O [cytosol] => ADP [cytosol] + L-Glutamine [cytosol] + H+ [cytosol] + Phosphate [cytosol] | several | 3.6.3.21 | (k141_133_497 and k141_73_49) or (k141_73_49 and k141_73_51) | -
GLUTARt2rpp: Glutarate reversible transport via symport  periplasm | Glutarate [periplasm] + H+ [periplasm] => Glutarate [cytosol] + H+ [cytosol] | several | - | - | -
GLUabcpp: L-glutamate transport via ABC system (periplasm) | ATP [cytosol] + L-Glutamate [periplasm] + H2O [cytosol] => ADP [cytosol] + L-Glutamate [cytosol] + H+ [cytosol] + Phosphate [cytosol] | several | 3.6.3.21 | (k141_133_525 and k141_73_51) or (k141_73_51 and k141_73_53) or (k141_133_526 and k141_73_51 and k141_73_53) | -
GLYC3Pabcpp: Sn-Glycerol 3-phosphate transport via ABC system (periplasm) | ATP [cytosol] + Glycerol 3-phosphate [periplasm] + H2O [cytosol] => ADP [cytosol] + Glycerol 3-phosphate [cytosol] + H+ [cytosol] + Phosphate [cytosol] | several | 3.6.3.20 | (k141_50_26 and k141_50_52) or (k141_37_13 and k141_50_26 and k141_50_51) | -
GLYCtpp: Glycerol transport via channel (periplasm) | Glycerol [cytosol] <=> Glycerol [periplasm] | several | - | k141_37_76 (can also be spontaneous) | -
GSNt2pp: Guanosine transport in via proton symport (periplasm) | Guanosine [periplasm] + H+ [periplasm] => Guanosine [cytosol] + H+ [cytosol] | several | - | - | -
GUAt2pp: Guanine transport in via proton symport (periplasm) | Guanine [periplasm] + H+ [periplasm] => Guanine [cytosol] + H+ [cytosol] | several | - | k141_111_126 or k141_133_301 | -
GUAtpp: Guanine transport via diffusion (periplasm) | Guanine [periplasm] <=> Guanine [cytosol] | several | - | k141_133_301 | -
H2Otpp: H2O transport via diffusion (periplasm) | H2O [periplasm] <=> H2O [cytosol] | several | - | k141_29_68 (can also be spontaneous) | -
H2tpp: Hydrogen transport diffusion (periplasm) | Hydrogen [periplasm] <=> Hydrogen [cytosol] | several | - | none (spontaneous) | -
HG2tppi: Mercury  Hg2  transport via diffusion  periplasm to cytoplasm | Mercury charged 2 [periplasm] => Mercury charged 2 [cytosol] | several | - | - | -
HISabcpp: L-histidine transport via ABC system (periplasm) | ATP [cytosol] + H2O [cytosol] + L-Histidine [periplasm] => ADP [cytosol] + H+ [cytosol] + L-Histidine [cytosol] + Phosphate [cytosol] | several | 3.6.3.21 | (k141_111_121 and k141_133_495) or (k141_111_121 and k141_73_54) or (k141_133_495 and k141_133_497) or (k141_111_121 and k141_133_495 and k141_73_54) or (k141_133_495 and k141_133_497 and k141_73_54) or (k141_133_526 and k141_73_51 and k141_73_53) or (k141_133_466 and k141_133_78 and k141_133_79 and k141_133_80 and k141_133_81) | -
HISt2rpp: L-histidine reversible transport via proton symport (periplasm) | H+ [periplasm] + L-Histidine [periplasm] => H+ [cytosol] + L-Histidine [cytosol] | several | - | k141_133_93 | -
HXANt2pp: Hypoxanthine transport in via proton symport (periplasm) | H+ [periplasm] + Hypoxanthine [periplasm] => H+ [cytosol] + Hypoxanthine [cytosol] | several | - | k141_133_301 | -
HYXNtpp: Hypoxanthine transport (periplasm) | Hypoxanthine [periplasm] <=> Hypoxanthine [cytosol] | several | - | k141_133_301 | -
IDONt2rpp: L-idonate transport via proton symport, reversible (periplasm) | H+ [periplasm] + L-Idonate [periplasm] => H+ [cytosol] + L-Idonate [cytosol] | several | 3.6.3 | k141_133_212 | -
ILEabcpp: L-isoleucine transport via ABC system (periplasm) | ATP [cytosol] + H2O [cytosol] + L-Isoleucine [periplasm] => ADP [cytosol] + H+ [cytosol] + L-Isoleucine [cytosol] + Phosphate [cytosol] | several | - | (k141_133_526 and k141_73_51 and k141_73_53) or (k141_133_467 and k141_133_468 and k141_133_469 and k141_133_470) | -
LEUabcpp: L-leucine transport via ABC system (periplasm) | ATP [cytosol] + H2O [cytosol] + L-Leucine [periplasm] => ADP [cytosol] + H+ [cytosol] + L-Leucine [cytosol] + Phosphate [cytosol] | several | - | (k141_133_526 and k141_73_51 and k141_73_53) or (k141_133_467 and k141_133_468 and k141_133_469 and k141_133_470) or (k141_133_466 and k141_133_78 and k141_133_79 and k141_133_80 and k141_133_81) | -
MALTHXabcpp: Maltohexaose transport via ABC system (periplasm) | ATP [cytosol] + H2O [cytosol] + Maltohexaose [periplasm] => ADP [cytosol] + H+ [cytosol] + Maltohexaose [cytosol] + Phosphate [cytosol] | several | - | (k141_113_42 and k141_50_26 and k141_50_52) or (k141_50_20 and k141_50_26 and k141_50_52) | -
MALTabcpp: Maltose transport via ABC system (periplasm) | ATP [cytosol] + H2O [cytosol] + Maltose [periplasm] => ADP [cytosol] + H+ [cytosol] + Maltose [cytosol] + Phosphate [cytosol] | several | 3.6.3.19 | (k141_113_42 and k141_50_26 and k141_50_52) or (k141_50_20 and k141_50_26 and k141_50_52) | -
MALTptspp: Maltose transport via PEP:Pyr PTS (periplasm) | Maltose [periplasm] + Phosphoenolpyruvate [cytosol] => Maltose 6'-phosphate [cytosol] + Pyruvate [cytosol] | several | - | k141_133_179 | -
MEOHtrpp: Methanol reversible transport via diffusion (periplasm) | Methanol [periplasm] <=> Methanol [cytosol] | several | - | none (spontaneous) | -
METDabcpp: D-methionine transport via ABC system (periplasm) | ATP [cytosol] + H2O [cytosol] + D-Methionine [periplasm] => ADP [cytosol] + H+ [cytosol] + D-Methionine [cytosol] + Phosphate [cytosol] | several | - | (k141_39_32 and k141_39_33) or (k141_39_32 and k141_39_33 and k141_39_34) | -
METabcpp: L-methionine transport via ABC system (periplasm) | ATP [cytosol] + H2O [cytosol] + L-Methionine [periplasm] => ADP [cytosol] + H+ [cytosol] + L-Methionine [cytosol] + Phosphate [cytosol] | several | - | (k141_39_32 and k141_39_33) or (k141_133_526 and k141_73_51 and k141_73_53) or (k141_39_32 and k141_39_33 and k141_39_34) | -
MGt2pp: Magnesium transport in via proton symport (periplasm) | H+ [periplasm] + Magnesium [periplasm] => H+ [cytosol] + Magnesium [cytosol] | several | - | k141_29_8 | -
MMETt2pp: S-methylmethionine permease (periplasm) | H+ [periplasm] + S-Methyl-L-methionine [periplasm] => H+ [cytosol] + S-Methyl-L-methionine [cytosol] | several | - | k141_37_29 | -
PA120abcpp: Phosphatidate transport via ABC system (n-C12:0, periplasm) | ATP [cytosol] + H2O [cytosol] + 1,2-didodecanoyl-sn-glycerol 3-phosphate [cytosol] => ADP [cytosol] + H+ [cytosol] + 1,2-didodecanoyl-sn-glycerol 3-phosphate [periplasm] + Phosphate [cytosol] | several | - | k141_113_14 | -
PA140abcpp: Phosphatidate transport via ABC system (n-C14:0, periplasm) | ATP [cytosol] + H2O [cytosol] + 1,2-ditetradecanoyl-sn-glycerol 3-phosphate [cytosol] => ADP [cytosol] + H+ [cytosol] + 1,2-ditetradecanoyl-sn-glycerol 3-phosphate [periplasm] + Phosphate [cytosol] | several | - | k141_113_14 | -
PA141abcpp: Phosphatidate transport via ABC system (n-C14:1, periplasm) | ATP [cytosol] + H2O [cytosol] + 1,2-ditetradec-7-enoyl-sn-glycerol 3-phosphate [cytosol] => ADP [cytosol] + H+ [cytosol] + 1,2-ditetradec-7-enoyl-sn-glycerol 3-phosphate [periplasm] + Phosphate [cytosol] | several | - | k141_113_14 | -
PA160abcpp: Phosphatidate transport via ABC system (n-C16:0, periplasm) | ATP [cytosol] + H2O [cytosol] + 1,2-dihexadecanoyl-sn-glycerol 3-phosphate [cytosol] => ADP [cytosol] + H+ [cytosol] + 1,2-dihexadecanoyl-sn-glycerol 3-phosphate [periplasm] + Phosphate [cytosol] | several | - | k141_113_14 | -
PA161abcpp: Phosphatidate transport via ABC system (n-C16:1, periplasm) | ATP [cytosol] + H2O [cytosol] + 1,2-dihexadec-9-enoyl-sn-glycerol 3-phosphate [cytosol] => ADP [cytosol] + H+ [cytosol] + 1,2-dihexadec-9-enoyl-sn-glycerol 3-phosphate [periplasm] + Phosphate [cytosol] | several | - | k141_113_14 | -
PA180abcpp: Phosphatidate transport via ABC system (n-C18:0, periplasm) | ATP [cytosol] + H2O [cytosol] + 1,2-dioctadecanoyl-sn-glycerol 3-phosphate [cytosol] => ADP [cytosol] + H+ [cytosol] + 1,2-dioctadecanoyl-sn-glycerol 3-phosphate [periplasm] + Phosphate [cytosol] | several | - | k141_113_14 | -
PA181abcpp: Phosphatidate transport via ABC system (n-C18:1, periplasm) | ATP [cytosol] + H2O [cytosol] + 1,2-dioctadec-11-enoyl-sn-glycerol 3-phosphate [cytosol] => ADP [cytosol] + H+ [cytosol] + 1,2-dioctadec-11-enoyl-sn-glycerol 3-phosphate [periplasm] + Phosphate [cytosol] | several | - | k141_113_14 | -